Pathway: Nitrogen cycle - Ignatzschineria larvae
KEGG pathway ilv01310
Organism: Ignatzschineria larvae (Prokaryotes > Bacteria > other Gammaproteobacteria > Ignatzschineria)
Derived from the reference map by orthology, which does not show that the pathway is active here.
Only part of this genome's gene assignments is listed here.
Class: Pathway map

This map is essentially the same as map00910 Nitrogen metabolism, but an emphasis here is how chemical compounds are transformed as a biogeochemical cycle and how different microorganisms are involved in specific transformation processes represented by KEGG module M numbers. They include: nitrogen fixation of converting atmospheric nitrogen to ammonia by diazotrophs, such as Rhizobium and Klebsiella, nitrification or oxidation of ammonia to nitrite and nitrate by denitrifying bacteria, such as Nitrosospira, denitrification or reduction of nitrate ultimately to molecular nitrogen by denitrifying bacteria, such as Pseudomonas, dissimilatory nitrate reduction from nitrate to ammonia by many bacteria including Enterobacteria, and annamox or anaerobic ammonium oxidation for conversion of nitrite and ammonium ion directly to molecular nitrogen by certain Planctomycetota. In the nitrogen cycle, eukaryotes are involved only in the energy-consuming assimilatory nitrate reduction. More details of organism groups responsible for each transformation step can be viewed from Taxonomy mapping.

Reactions:
  Nitrate => Nitrite. Nitrite + Acceptor + H2O <=> Nitrate + Reduced acceptor (R00798, EC 1.7.99.-). Catalysed by nitrate reductase / nitrite oxidoreductase, beta subunit: narH (WMO13_04945); nitrate reductase gamma subunit: narI (WMO13_04955).
  Nitrate => Nitrite. Nitrate + Hydroquinone <=> Nitrite + Quinone + H2O (R09497, EC 1.7.5.1). Catalysed by nitrate reductase / nitrite oxidoreductase, beta subunit: narH; nitrate reductase gamma subunit: narI.
